Gut microbiome atlas model msp_0956: Fatty Acid Degradation
Organism: Fusobacterium sp. clos 1 1 (metagenomic species pangenome msp_0956)
10 reactions.
The model file names no subsystems; reactions are grouped by the subsystem or pathway that their identifiers have in BiGG, VMH, KEGG or MetaCyc, so a group may be only a fragment of its pathway.

1. Acetyl-CoA:acetyl-CoA C-acetyltransferase (rxn00178), EC 2.3.1.16, 2.3.1.9
   CoA + Acetoacetyl-CoA => 2 Acetyl-CoA  (cytosol)

2. Palmitoyl-CoA:oxygen 2-oxidoreductase (rxn00946), EC 1.3.3.6, 1.3.99.3, 1.3.99.13, 1.3.99.-
   FADH2 + (2E)-Hexadecenoyl-CoA => FAD + Palmitoyl-CoA  (cytosol)

3. (S)-3-Hydroxybutanoyl-CoA hydro-lyase (rxn02167), EC 4.2.1.17
   (S)-3-Hydroxybutyryl-CoA <=> H2O + Crotonyl-CoA  (cytosol)

4. Butanoyl-CoA:oxygen 2-oxidoreductase (rxn00872), EC 1.3.3.6, 1.3.99.2, 1.3.99.3, 1.3.99.-
   Crotonyl-CoA + FADH2 => FAD + Butyryl-CoA  (cytosol)

5. Octanoyl-CoA:oxygen 2-oxidoreductase (rxn02679), EC 1.3.3.6, 1.3.99.3, 1.3.99.13, 1.3.99.-
   FADH2 + (2E)-Octenoyl-CoA => FAD + Octanoyl-CoA  (cytosol)

6. Lauroyl-CoA:(acceptor) 2,3-oxidoreductase (rxn02720), EC 1.3.3.6, 1.3.99.3, 1.3.99.13, 1.3.99.-
   FADH2 + (2E)-Dodecenoyl-CoA => FAD + Lauroyl-CoA  (cytosol)

7. Tetradecanoyl-CoA:(acceptor) 2,3-oxidoreductase (rxn02803), EC 1.3.3.6, 1.3.99.3, 1.3.99.13, 1.3.99.-
   FADH2 + (2E)-Tetradecenoyl-CoA => FAD + Myristoyl-CoA  (cytosol)

8. Hexanoyl-CoA:(acceptor) 2,3-oxidoreductase (rxn03251), EC 1.3.3.6, 1.3.99.2, 1.3.99.3, 1.3.99.13, 1.3.99.-
   FADH2 + (2E)-Hexenoyl-CoA => FAD + Hexanoyl-CoA  (cytosol)

9. Decanoyl-CoA:(acceptor) 2,3-oxidoreductase (rxn03253), EC 1.3.3.6, 1.3.99.3, 1.3.99.13, 1.3.99.-
   FADH2 + (2E)-Decenoyl-CoA => FAD + Decanoyl-CoA  (cytosol)

10. Rubredoxin:NAD+ oxidoreductase (rxn06071), EC 1.18.1.1, 1.18.1.4
   NAD + Reduced rubredoxin <=> NADH + H+ + Oxidized rubredoxin  (cytosol)